One subsystem of SRR9220471.asm1 (Gibbons-Lab/2021_microbiome_course_data), a genome-scale metabolic model of an organism or community that the file does not name: 19 reactions and 15 genes.
The model file names no subsystems; reactions are grouped by the subsystem or pathway that their identifiers have in BiGG, VMH, KEGG or MetaCyc, so a group may be only a fragment of its pathway.

1. Acyl CoA dehydrogenase  isobutyryl CoA, EC 1.3.99.2
   2 Isobutyryl-CoA + O2 → 2 2-Methylprop-2-enoyl-CoA + 2 H2O  (cytosol)

2. Dihydroxy-acid dehydratase (2,3-dihydroxy-3-methylbutanoate), EC 4.2.1.9
   (R)-2,3-Dihydroxy-3-methylbutanoate → 3-Methyl-2-oxobutanoate + H2O  (cytosol)
   Genes: k141_21_485

3. 2-isopropylmalate synthase, EC 2.3.3.13
   3-Methyl-2-oxobutanoate + Acetyl-CoA + H2O → 3-Carboxy-3-hydroxy-4-methylpentanoate + CoA + H+  (cytosol)
   Genes: k141_19_176

4. 2-isopropylmalate hydratase, EC 4.2.1.33
   2-Isopropylmaleate + H2O ⇌ 3-Carboxy-3-hydroxy-4-methylpentanoate  (cytosol)
   Genes: k141_19_214 or k141_19_215 or (k141_19_214 and k141_19_215)

5. Valine transaminase, EC 2.6.1.42, 2.6.1.6
   2-Oxoglutarate + L-Valine ⇌ 3-Methyl-2-oxobutanoate + L-Glutamate  (cytosol)
   Genes: k141_21_257

6. Valine-pyruvate aminotransferase, EC 2.6.1.66
   3-Methyl-2-oxobutanoate + L-Alanine ⇌ Pyruvate + L-Valine  (cytosol)
   Genes: k141_15_261

7. 2-aceto-2-hydroxybutanoate synthase, EC 2.2.1.6
   2-Oxobutanoate + H+ + Pyruvate → (S)-2-Aceto-2-hydroxybutanoate + CO2  (cytosol)
   Genes: k141_19_251 or k141_19_252 or (k141_19_251 and k141_19_252)

8. Ketol-acid reductoisomerase (2-Acetolactate), EC 1.1.1.86
   (S)-2-Aceto-2-hydroxybutanoate + H+ + NADPH ⇌ (R)-2,3-Dihydroxy-3-methylpentanoate + NADP+  (cytosol)
   Genes: k141_19_90 or k141_19_91

9. Dihydroxy-acid dehydratase (2,3-dihydroxy-3-methylpentanoate), EC 4.2.1.9
   (R)-2,3-Dihydroxy-3-methylpentanoate → (S)-3-Methyl-2-oxopentanoate + H2O  (cytosol)
   Genes: k141_21_485

10. Isoleucine transaminase, EC 2.6.1.42
   2-Oxoglutarate + L-Isoleucine ⇌ (S)-3-Methyl-2-oxopentanoate + L-Glutamate  (cytosol)
   Genes: k141_21_257

11. Leucine transaminase, EC 2.6.1.42, 2.6.1.6, 2.6.1.67
   2-Oxoglutarate + L-Leucine ⇌ 4-Methyl-2-oxopentanoate + L-Glutamate  (cytosol)
   Genes: k141_21_257

12. Acetolactate synthase, EC 2.2.1.6
   H+ + 2 Pyruvate → (S)-2-Acetolactate + CO2  (cytosol)
   Genes: k141_19_251 or k141_19_252 or (k141_19_251 and k141_19_252)

13. Ketol-acid reductoisomerase (2,3-dihydroxy-3-methylbutanoate), EC 1.1.1.383, 1.1.1.86
   (R)-2,3-Dihydroxy-3-methylbutanoate + NADP+ ⇌ (S)-2-Acetolactate + H+ + NADPH  (cytosol)
   Genes: k141_19_90 or k141_19_91

14. IBHH
   2 methylbutyraldehyde + NADH ⇌ H+ + Isobutanol + NAD+  (cytosol)
   Genes: k141_19_360 or k141_19_447

15. 3-isopropylmalate dehydrogenase, EC 1.1.1.85
   3-Carboxy-2-hydroxy-4-methylpentanoate + NAD+ → 3-Carboxy-4-methyl-2-oxopentanoate + H+ + NADH  (cytosol)
   Genes: k141_12_11

16. 2-Oxo-4-methyl-3-carboxypentanoate decarboxylation, EC 1.1.1.85
   3-Carboxy-4-methyl-2-oxopentanoate + H+ → 4-Methyl-2-oxopentanoate + CO2  (cytosol)
   Genes: k141_12_11 (can also be spontaneous)

17. 3-isopropylmalate dehydratase, EC 4.2.1.33
   3-Carboxy-2-hydroxy-4-methylpentanoate ⇌ 2-Isopropylmaleate + H2O  (cytosol)
   Genes: k141_19_214 or k141_19_215 or (k141_19_214 and k141_19_215)

18. L-threonine deaminase, EC 4.3.1.19
   L-Threonine → 2-Oxobutanoate + Ammonium  (cytosol)
   Genes: k141_19_251 or k141_19_252 or k141_21_360 or k141_9_4

19. Isoleucine biosynthesi step i
   2-Oxobutanoate + Hydroxy ethyl Thiamin diphosphate → (S)-2-Aceto-2-hydroxybutanoate + Thiamine diphosphate  (cytosol)
   Genes: k141_19_252 or (k141_19_251 and k141_19_252)

Genes: k141_19_251, k141_19_252, k141_21_485, k141_19_360, k141_19_447, k141_21_257, k141_12_11, k141_19_214, k141_19_215, k141_19_176, k141_19_90, k141_19_91, k141_21_360, k141_9_4, k141_15_261

Subsystem: Valine, leucine, and isoleucine metabolism